One subsystem of Generated by homology with MetaCyc database (JunGeng/Microbiota-D3), a genome-scale metabolic model of an organism or community that the file does not name: 3 reactions and 3 genes.

reaction | equation | compartment | EC | gene rule | PMID
cob(I)alamin-dependent methionine synthase | 5-METHYL-THF-GLU-N + L-homocysteine -> L-methionine + H4PteGlun | system | 2.1.1.13 | WP_008120102.1 | -
aspartate kinase;aspartokinase | ATP + L-aspartate -> ADP + L-aspartyl-4-phosphate | system | 2.7.2.4 | WP_040894470.1 | -
aspartate semialdehyde dehydrogenase;aspartate-beta-semialdehyde dehydrogenase;aspartate-semialdehyde dehydrogenase | L-aspartate 4-semialdehyde + NADP+ + phosphate <-> L-aspartyl-4-phosphate + NADPH + H+ | system | 1.2.1.11 | WP_008117882.1 | -

Subsystem: L-methionine biosynthesis IV (archaea)